Pool reactions in Homo sapiens (part 1 of 2)
Subsystem of ecModel_batch (SysBioChalmers/EnzymeConstrained_humanModels), a genome-scale metabolic model of Homo sapiens. It holds 59 reactions and 20 genes.

1. HMR_0011
   0.5 fatty acid-chylomicron pool + 0.5 fatty acid-VLDL pool → fatty acid-uptake pool  (extracellular)

2. HMR_0012
   fatty acid-uptake pool → 0.0001 (10Z)-heptadecenoic acid + 0.0001 (11Z,14Z)-eicosadienoic acid + 0.0001 (11Z,14Z,17Z)-eicosatrienoic acid + 0.0001 (13Z)-eicosenoic acid + 0.0001 (13Z)-octadecenoic acid + 0.0001 (13Z,16Z)-docosadienoic acid + 0.0001 (4Z,7Z,10Z,13Z,16Z)-DPA + 0.0001 (6Z,9Z)-octadecadienoic acid + 0.0001 (6Z,9Z,12Z,15Z,18Z)-TPA + 0.0001 (6Z,9Z,12Z,15Z,18Z,21Z)-THA + 0.0001 (7Z)-octadecenoic acid + 0.0001 (7Z)-tetradecenoic acid + 0.0001 (9E)-tetradecenoic acid + 0.0001 (9Z,12Z,15Z,18Z)-TTA + 0.0001 (9Z,12Z,15Z,18Z,21Z)-TPA + 0.0001 10,13,16,19-docosatetraenoic acid + 0.0001 10,13,16-docosatriynoic acid + 0.0001 12,15,18,21-tetracosatetraenoic acid + 0.0001 13,16,19-docosatrienoic acid + 0.0001 7-palmitoleic acid + 0.0001 8,11-eicosadienoic acid + 0.0001 9-eicosenoic acid + 0.0001 9-heptadecylenic acid + 0.0001 adrenic acid + 0.0082 arachidonate + 0.0001 behenic acid + 0.0001 cerotic acid + 0.0001 cis-cetoleic acid + 0.0001 cis-erucic acid + 0.0001 cis-gondoic acid + 0.0001 cis-vaccenic acid + 0.0041 DHA + 0.002 dihomo-gamma-linolenate + 0.0001 DPA + 0.0001 eicosanoate + 0.0001 elaidate + 0.001 EPA + 0.0001 gamma-linolenate + 0.0001 henicosanoic acid + 0.0001 lauric acid + 0.0001 lignocerate + 0.1535 linoleate + 0.0092 linolenate + 0.0001 margaric acid + 0.0001 mead acid + 0.0338 myristic acid + 0.0001 nervonic acid + 0.0001 nonadecylic acid + 0.3837 oleate + 0.0001 omega-3-arachidonic acid + 0.3015 palmitate + 0.0522 palmitolate + 0.0001 pentadecylic acid + 0.0001 physeteric acid + 0.046 stearate + 0.0001 stearidonic acid + 0.0001 tricosanoic acid + 0.0001 tridecylic acid + 0.0001 ximenic acid  (extracellular)

3. HMR_0477
   0.5 bile-PC pool + 0.25 PC-LD pool + 0.25 PE-LD pool → phospholipids extracellular pool  (extracellular)

4. HMR_0545
   0.0001 (10Z)-heptadecenoyl-CoA + 0.0001 (11Z)-docosenoyl-CoA + 0.0001 (11Z)-eicosenoyl-CoA + 0.0001 (11Z,14Z)-eicosadienoyl-CoA + 0.0001 (11Z,14Z,17Z)-eicosatrienoyl-CoA + 0.0001 (13Z)-docosenoyl-CoA + 0.0001 (13Z)-eicosenoyl-CoA + 0.0001 (13Z)-octadecenoyl-CoA + 0.0001 (13Z,16Z)-docosadienoyl-CoA + 0.0001 (15Z)-tetracosenoyl-CoA + 0.0008 (4Z,7Z,10Z,13Z,16Z)-docosapentaenoyl-CoA + 0.0268 (4Z,7Z,10Z,13Z,16Z,19Z)-docosahexaenoyl-CoA + 0.0001 (5Z,8Z,11Z)-eicosatrienoyl-CoA + 0.0068 (5Z,8Z,11Z,14Z,17Z)-eicosapentaenoyl-CoA + 0.0001 (6Z,9Z)-octadecadienoyl-CoA + 0.0024 (6Z,9Z,12Z,15Z)-octadecatetraenoyl-CoA + 0.0001 (6Z,9Z,12Z,15Z,18Z)-tetracosapentaenoyl-CoA + 0.0001 (6Z,9Z,12Z,15Z,18Z,21Z)-tetracosahexaenoyl-CoA + 0.0001 (7Z)-octadecenoyl-CoA + 0.0001 (7Z)-tetradecenoyl-CoA + 0.0008 (7Z,10Z,13Z,16Z)-docosatetraenoyl-CoA + 0.0053 (7Z,10Z,13Z,16Z,19Z)-docosapentaenoyl-CoA + 0.0001 (8Z,11Z)-eicosadienoyl-CoA + 0.0001 (8Z,11Z,14Z,17Z)-eicosatetraenoyl-CoA + 0.0001 (9E)-octadecenoyl-CoA + 0.0001 (9E)-tetradecenoyl-CoA + 0.0001 (9Z,12Z,15Z,18Z)-tetracosatetraenoyl-CoA + 0.0001 (9Z,12Z,15Z,18Z,21Z)-tetracosapentaenoyl-CoA + 0.0001 10,13,16,19-docosatetraenoyl-CoA + 0.0001 10,13,16-docosatrienoyl-CoA + 0.0001 12,15,18,21-tetracosatetraenoyl-CoA + 0.0001 13,16,19-docosatrienoyl-CoA + 0.0001 5-tetradecenoyl-CoA + 0.0288 7-hexadecenoyl-CoA + 0.0001 9-eicosenoyl-CoA + 0.0001 9-heptadecenoyl-CoA + 0.0544 arachidonyl-CoA + 0.0241 cis-vaccenoyl-CoA + 0.0091 dihomo-gamma-linolenoyl-CoA + 0.0001 docosanoyl-CoA + 0.0001 eicosanoyl-CoA + 0.0048 gamma-linolenoyl-CoA + 0.0001 heneicosanoyl-CoA + 0.0001 heptadecanoyl-CoA + 0.0001 hexacosanoyl-CoA + 0.0001 hexacosenoyl-CoA + 0.0001 lauroyl-CoA + 0.0031 linolenoyl-CoA + 0.16 linoleoyl-CoA + 0.0174 myristoyl-CoA + 0.0001 nonadecanoyl-CoA + 0.2632 oleoyl-CoA + 0.0001 palmitoleoyl-CoA + 0.27 palmitoyl-CoA + 0.0001 pentadecanoyl-CoA + 0.118 stearoyl-CoA + 0.0001 tetracosanoyl-CoA + 0.0001 tricosanoyl-CoA + 0.0001 tridecanoyl-CoA → acyl-CoA-CL pool  (cytosol)

5. HMR_0546
   0.0001 (10Z)-heptadecenoyl-CoA + 0.0001 (11Z)-docosenoyl-CoA + 0.0001 (11Z)-eicosenoyl-CoA + 0.0001 (11Z,14Z)-eicosadienoyl-CoA + 0.0001 (11Z,14Z,17Z)-eicosatrienoyl-CoA + 0.0001 (13Z)-docosenoyl-CoA + 0.0001 (13Z)-eicosenoyl-CoA + 0.0001 (13Z)-octadecenoyl-CoA + 0.0001 (13Z,16Z)-docosadienoyl-CoA + 0.0001 (15Z)-tetracosenoyl-CoA + 0.0016 (4Z,7Z,10Z,13Z,16Z)-docosapentaenoyl-CoA + 0.0081 (4Z,7Z,10Z,13Z,16Z,19Z)-docosahexaenoyl-CoA + 0.0001 (5Z,8Z,11Z)-eicosatrienoyl-CoA + 0.0003 (5Z,8Z,11Z,14Z,17Z)-eicosapentaenoyl-CoA + 0.0001 (6Z,9Z)-octadecadienoyl-CoA + 0.0025 (6Z,9Z,12Z,15Z)-octadecatetraenoyl-CoA + 0.0001 (6Z,9Z,12Z,15Z,18Z)-tetracosapentaenoyl-CoA + 0.0001 (6Z,9Z,12Z,15Z,18Z,21Z)-tetracosahexaenoyl-CoA + 0.0001 (7Z)-octadecenoyl-CoA + 0.0001 (7Z)-tetradecenoyl-CoA + 0.0032 (7Z,10Z,13Z,16Z)-docosatetraenoyl-CoA + 0.0018 (7Z,10Z,13Z,16Z,19Z)-docosapentaenoyl-CoA + 0.0001 (8Z,11Z)-eicosadienoyl-CoA + 0.0001 (8Z,11Z,14Z,17Z)-eicosatetraenoyl-CoA + 0.0001 (9E)-octadecenoyl-CoA + 0.0001 (9E)-tetradecenoyl-CoA + 0.0001 (9Z,12Z,15Z,18Z)-tetracosatetraenoyl-CoA + 0.0001 (9Z,12Z,15Z,18Z,21Z)-tetracosapentaenoyl-CoA + 0.0001 10,13,16,19-docosatetraenoyl-CoA + 0.0001 10,13,16-docosatrienoyl-CoA + 0.0001 12,15,18,21-tetracosatetraenoyl-CoA + 0.0001 13,16,19-docosatrienoyl-CoA + 0.0001 5-tetradecenoyl-CoA + 0.0229 7-hexadecenoyl-CoA + 0.0001 9-eicosenoyl-CoA + 0.0001 9-heptadecenoyl-CoA + 0.0521 arachidonyl-CoA + 0.0217 cis-vaccenoyl-CoA + 0.0023 dihomo-gamma-linolenoyl-CoA + 0.0001 docosanoyl-CoA + 0.0001 eicosanoyl-CoA + 0.003 gamma-linolenoyl-CoA + 0.0001 heneicosanoyl-CoA + 0.0001 heptadecanoyl-CoA + 0.0001 hexacosanoyl-CoA + 0.0001 hexacosenoyl-CoA + 0.0001 lauroyl-CoA + 0.0119 linolenoyl-CoA + 0.281 linoleoyl-CoA + 0.0024 myristoyl-CoA + 0.0001 nonadecanoyl-CoA + 0.4226 oleoyl-CoA + 0.0001 palmitoleoyl-CoA + 0.12 palmitoyl-CoA + 0.0001 pentadecanoyl-CoA + 0.0384 stearoyl-CoA + 0.0001 tetracosanoyl-CoA + 0.0001 tricosanoyl-CoA + 0.0001 tridecanoyl-CoA → acyl-CoA-LD-TG2 pool  (cytosol)

6. HMR_0547
   0.0001 (10Z)-heptadecenoyl-CoA + 0.0001 (11Z)-docosenoyl-CoA + 0.0001 (11Z)-eicosenoyl-CoA + 0.0001 (11Z,14Z)-eicosadienoyl-CoA + 0.0001 (11Z,14Z,17Z)-eicosatrienoyl-CoA + 0.0001 (13Z)-docosenoyl-CoA + 0.0001 (13Z)-eicosenoyl-CoA + 0.0001 (13Z)-octadecenoyl-CoA + 0.0001 (13Z,16Z)-docosadienoyl-CoA + 0.0001 (15Z)-tetracosenoyl-CoA + 0.0011 (4Z,7Z,10Z,13Z,16Z)-docosapentaenoyl-CoA + 0.0221 (4Z,7Z,10Z,13Z,16Z,19Z)-docosahexaenoyl-CoA + 0.0001 (5Z,8Z,11Z)-eicosatrienoyl-CoA + 0.0035 (5Z,8Z,11Z,14Z,17Z)-eicosapentaenoyl-CoA + 0.0001 (6Z,9Z)-octadecadienoyl-CoA + 0.0026 (6Z,9Z,12Z,15Z)-octadecatetraenoyl-CoA + 0.0001 (6Z,9Z,12Z,15Z,18Z)-tetracosapentaenoyl-CoA + 0.0001 (6Z,9Z,12Z,15Z,18Z,21Z)-tetracosahexaenoyl-CoA + 0.0001 (7Z)-octadecenoyl-CoA + 0.0001 (7Z)-tetradecenoyl-CoA + 0.0022 (7Z,10Z,13Z,16Z)-docosatetraenoyl-CoA + 0.0038 (7Z,10Z,13Z,16Z,19Z)-docosapentaenoyl-CoA + 0.0001 (8Z,11Z)-eicosadienoyl-CoA + 0.0001 (8Z,11Z,14Z,17Z)-eicosatetraenoyl-CoA + 0.0001 (9E)-octadecenoyl-CoA + 0.0001 (9E)-tetradecenoyl-CoA + 0.0001 (9Z,12Z,15Z,18Z)-tetracosatetraenoyl-CoA + 0.0001 (9Z,12Z,15Z,18Z,21Z)-tetracosapentaenoyl-CoA + 0.0001 10,13,16,19-docosatetraenoyl-CoA + 0.0001 10,13,16-docosatrienoyl-CoA + 0.0001 12,15,18,21-tetracosatetraenoyl-CoA + 0.0001 13,16,19-docosatrienoyl-CoA + 0.0001 5-tetradecenoyl-CoA + 0.014 7-hexadecenoyl-CoA + 0.0001 9-eicosenoyl-CoA + 0.0001 9-heptadecenoyl-CoA + 0.0264 arachidonyl-CoA + 0.0194 cis-vaccenoyl-CoA + 0.0141 dihomo-gamma-linolenoyl-CoA + 0.0001 docosanoyl-CoA + 0.0001 eicosanoyl-CoA + 0.0081 gamma-linolenoyl-CoA + 0.0001 heneicosanoyl-CoA + 0.0001 heptadecanoyl-CoA + 0.0001 hexacosanoyl-CoA + 0.0001 hexacosenoyl-CoA + 0.0001 lauroyl-CoA + 0.0023 linolenoyl-CoA + 0.278 linoleoyl-CoA + 0.003 myristoyl-CoA + 0.0001 nonadecanoyl-CoA + 0.4519 oleoyl-CoA + 0.0001 palmitoleoyl-CoA + 0.0849 palmitoyl-CoA + 0.0001 pentadecanoyl-CoA + 0.0584 stearoyl-CoA + 0.0001 tetracosanoyl-CoA + 0.0001 tricosanoyl-CoA + 0.0001 tridecanoyl-CoA → acyl-CoA-LD-TG3 pool  (cytosol)

7. HMR_0548
   0.0005 (10Z)-heptadecenoyl-CoA + 0.0005 (11Z)-docosenoyl-CoA + 0.0005 (11Z)-eicosenoyl-CoA + 0.0005 (11Z,14Z)-eicosadienoyl-CoA + 0.0005 (11Z,14Z,17Z)-eicosatrienoyl-CoA + 0.0005 (13Z)-docosenoyl-CoA + 0.0005 (13Z)-eicosenoyl-CoA + 0.0005 (13Z)-octadecenoyl-CoA + 0.0005 (13Z,16Z)-docosadienoyl-CoA + 0.0005 (15Z)-tetracosenoyl-CoA + 0.0039 (4Z,7Z,10Z,13Z,16Z)-docosapentaenoyl-CoA + 0.0252 (4Z,7Z,10Z,13Z,16Z,19Z)-docosahexaenoyl-CoA + 0.0005 (5Z,8Z,11Z)-eicosatrienoyl-CoA + 0.0109 (5Z,8Z,11Z,14Z,17Z)-eicosapentaenoyl-CoA + 0.0005 (6Z,9Z)-octadecadienoyl-CoA + 0.0026 (6Z,9Z,12Z,15Z)-octadecatetraenoyl-CoA + 0.0005 (6Z,9Z,12Z,15Z,18Z)-tetracosapentaenoyl-CoA + 0.0005 (6Z,9Z,12Z,15Z,18Z,21Z)-tetracosahexaenoyl-CoA + 0.0005 (7Z)-octadecenoyl-CoA + 0.0005 (7Z)-tetradecenoyl-CoA + 0.0011 (7Z,10Z,13Z,16Z)-docosatetraenoyl-CoA + 0.0056 (7Z,10Z,13Z,16Z,19Z)-docosapentaenoyl-CoA + 0.0005 (8Z,11Z)-eicosadienoyl-CoA + 0.0178 (8Z,11Z,14Z,17Z)-eicosatetraenoyl-CoA + 0.0005 (9E)-octadecenoyl-CoA + 0.0005 (9E)-tetradecenoyl-CoA + 0.0005 (9Z,12Z,15Z,18Z)-tetracosatetraenoyl-CoA + 0.0005 (9Z,12Z,15Z,18Z,21Z)-tetracosapentaenoyl-CoA + 0.0005 10,13,16,19-docosatetraenoyl-CoA + 0.0005 10,13,16-docosatrienoyl-CoA + 0.0005 12,15,18,21-tetracosatetraenoyl-CoA + 0.0005 13,16,19-docosatrienoyl-CoA + 0.0005 5-tetradecenoyl-CoA + 0.0105 7-hexadecenoyl-CoA + 0.0005 9-eicosenoyl-CoA + 0.0005 9-heptadecenoyl-CoA + 0.0709 arachidonyl-CoA + 0.0271 cis-vaccenoyl-CoA + 0.0228 dihomo-gamma-linolenoyl-CoA + 0.0005 docosanoyl-CoA + 0.0005 eicosanoyl-CoA + 0.0036 gamma-linolenoyl-CoA + 0.0005 heneicosanoyl-CoA + 0.0005 heptadecanoyl-CoA + 0.0005 hexacosanoyl-CoA + 0.0005 hexacosenoyl-CoA + 0.0005 lauroyl-CoA + 0.0047 linolenoyl-CoA + 0.2479 linoleoyl-CoA + 0.0054 myristoyl-CoA + 0.0005 nonadecanoyl-CoA + 0.1143 oleoyl-CoA + 0.0005 palmitoleoyl-CoA + 0.2781 palmitoyl-CoA + 0.0005 pentadecanoyl-CoA + 0.1271 stearoyl-CoA + 0.0005 tetracosanoyl-CoA + 0.0005 tricosanoyl-CoA + 0.0005 tridecanoyl-CoA → acyl-CoA-LD-PC pool  (cytosol)

8. HMR_0549
   0.0005 (10Z)-heptadecenoyl-CoA + 0.0005 (11Z)-docosenoyl-CoA + 0.0005 (11Z)-eicosenoyl-CoA + 0.0005 (11Z,14Z)-eicosadienoyl-CoA + 0.0005 (11Z,14Z,17Z)-eicosatrienoyl-CoA + 0.0005 (13Z)-docosenoyl-CoA + 0.0005 (13Z)-eicosenoyl-CoA + 0.0005 (13Z)-octadecenoyl-CoA + 0.0005 (13Z,16Z)-docosadienoyl-CoA + 0.0005 (15Z)-tetracosenoyl-CoA + 0.0052 (4Z,7Z,10Z,13Z,16Z)-docosapentaenoyl-CoA + 0.0459 (4Z,7Z,10Z,13Z,16Z,19Z)-docosahexaenoyl-CoA + 0.0005 (5Z,8Z,11Z)-eicosatrienoyl-CoA + 0.0221 (5Z,8Z,11Z,14Z,17Z)-eicosapentaenoyl-CoA + 0.0005 (6Z,9Z)-octadecadienoyl-CoA + 0.0025 (6Z,9Z,12Z,15Z)-octadecatetraenoyl-CoA + 0.0005 (6Z,9Z,12Z,15Z,18Z)-tetracosapentaenoyl-CoA + 0.0005 (6Z,9Z,12Z,15Z,18Z,21Z)-tetracosahexaenoyl-CoA + 0.0005 (7Z)-octadecenoyl-CoA + 0.0005 (7Z)-tetradecenoyl-CoA + 0.0007 (7Z,10Z,13Z,16Z)-docosatetraenoyl-CoA + 0.0067 (7Z,10Z,13Z,16Z,19Z)-docosapentaenoyl-CoA + 0.0005 (8Z,11Z)-eicosadienoyl-CoA + 0.0163 (8Z,11Z,14Z,17Z)-eicosatetraenoyl-CoA + 0.0005 (9E)-octadecenoyl-CoA + 0.0005 (9E)-tetradecenoyl-CoA + 0.0005 (9Z,12Z,15Z,18Z)-tetracosatetraenoyl-CoA + 0.0005 (9Z,12Z,15Z,18Z,21Z)-tetracosapentaenoyl-CoA + 0.0005 10,13,16,19-docosatetraenoyl-CoA + 0.0005 10,13,16-docosatrienoyl-CoA + 0.0005 12,15,18,21-tetracosatetraenoyl-CoA + 0.0005 13,16,19-docosatrienoyl-CoA + 0.0005 5-tetradecenoyl-CoA + 0.0327 7-hexadecenoyl-CoA + 0.0005 9-eicosenoyl-CoA + 0.0005 9-heptadecenoyl-CoA + 0.2125 arachidonyl-CoA + 0.0285 cis-vaccenoyl-CoA + 0.0411 dihomo-gamma-linolenoyl-CoA + 0.0005 docosanoyl-CoA + 0.0005 eicosanoyl-CoA + 0.0011 gamma-linolenoyl-CoA + 0.0005 heneicosanoyl-CoA + 0.0005 heptadecanoyl-CoA + 0.0005 hexacosanoyl-CoA + 0.0005 hexacosenoyl-CoA + 0.0005 lauroyl-CoA + 0.0166 linolenoyl-CoA + 0.1312 linoleoyl-CoA + 0.0319 myristoyl-CoA + 0.0005 nonadecanoyl-CoA + 0.0619 oleoyl-CoA + 0.0005 palmitoleoyl-CoA + 0.1243 palmitoyl-CoA + 0.0005 pentadecanoyl-CoA + 0.1983 stearoyl-CoA + 0.0005 tetracosanoyl-CoA + 0.0005 tricosanoyl-CoA + 0.0005 tridecanoyl-CoA → acyl-CoA-LD-PE pool  (cytosol)

9. HMR_0550
   0.0005 (10Z)-heptadecenoyl-CoA + 0.0005 (11Z)-docosenoyl-CoA + 0.0005 (11Z)-eicosenoyl-CoA + 0.0005 (11Z,14Z)-eicosadienoyl-CoA + 0.0005 (11Z,14Z,17Z)-eicosatrienoyl-CoA + 0.0005 (13Z)-docosenoyl-CoA + 0.0005 (13Z)-eicosenoyl-CoA + 0.0005 (13Z)-octadecenoyl-CoA + 0.0005 (13Z,16Z)-docosadienoyl-CoA + 0.0005 (15Z)-tetracosenoyl-CoA + 0.0055 (4Z,7Z,10Z,13Z,16Z)-docosapentaenoyl-CoA + 0.0931 (4Z,7Z,10Z,13Z,16Z,19Z)-docosahexaenoyl-CoA + 0.0005 (5Z,8Z,11Z)-eicosatrienoyl-CoA + 0.0286 (5Z,8Z,11Z,14Z,17Z)-eicosapentaenoyl-CoA + 0.0005 (6Z,9Z)-octadecadienoyl-CoA + 0.0025 (6Z,9Z,12Z,15Z)-octadecatetraenoyl-CoA + 0.0005 (6Z,9Z,12Z,15Z,18Z)-tetracosapentaenoyl-CoA + 0.0005 (6Z,9Z,12Z,15Z,18Z,21Z)-tetracosahexaenoyl-CoA + 0.0005 (7Z)-octadecenoyl-CoA + 0.0005 (7Z)-tetradecenoyl-CoA + 0.0043 (7Z,10Z,13Z,16Z)-docosatetraenoyl-CoA + 0.0329 (7Z,10Z,13Z,16Z,19Z)-docosapentaenoyl-CoA + 0.0005 (8Z,11Z)-eicosadienoyl-CoA + 0.0174 (8Z,11Z,14Z,17Z)-eicosatetraenoyl-CoA + 0.0005 (9E)-octadecenoyl-CoA + 0.0005 (9E)-tetradecenoyl-CoA + 0.0005 (9Z,12Z,15Z,18Z)-tetracosatetraenoyl-CoA + 0.0005 (9Z,12Z,15Z,18Z,21Z)-tetracosapentaenoyl-CoA + 0.0005 10,13,16,19-docosatetraenoyl-CoA + 0.0005 10,13,16-docosatrienoyl-CoA + 0.0005 12,15,18,21-tetracosatetraenoyl-CoA + 0.0005 13,16,19-docosatrienoyl-CoA + 0.0005 5-tetradecenoyl-CoA + 0.0058 7-hexadecenoyl-CoA + 0.0005 9-eicosenoyl-CoA + 0.0005 9-heptadecenoyl-CoA + 0.2005 arachidonyl-CoA + 0.0131 cis-vaccenoyl-CoA + 0.0089 dihomo-gamma-linolenoyl-CoA + 0.0005 docosanoyl-CoA + 0.0005 eicosanoyl-CoA + 0.0011 gamma-linolenoyl-CoA + 0.0005 heneicosanoyl-CoA + 0.0005 heptadecanoyl-CoA + 0.0005 hexacosanoyl-CoA + 0.0005 hexacosenoyl-CoA + 0.0005 lauroyl-CoA + 0.0035 linolenoyl-CoA + 0.0177 linoleoyl-CoA + 0.0055 myristoyl-CoA + 0.0005 nonadecanoyl-CoA + 0.0323 oleoyl-CoA + 0.0005 palmitoleoyl-CoA + 0.0337 palmitoyl-CoA + 0.0005 pentadecanoyl-CoA + 0.4731 stearoyl-CoA + 0.0005 tetracosanoyl-CoA + 0.0005 tricosanoyl-CoA + 0.0005 tridecanoyl-CoA → acyl-CoA-LD-PS pool  (cytosol)

10. HMR_0551
   0.0005 (10Z)-heptadecenoyl-CoA + 0.0005 (11Z)-docosenoyl-CoA + 0.0005 (11Z)-eicosenoyl-CoA + 0.0005 (11Z,14Z)-eicosadienoyl-CoA + 0.0005 (11Z,14Z,17Z)-eicosatrienoyl-CoA + 0.0005 (13Z)-docosenoyl-CoA + 0.0005 (13Z)-eicosenoyl-CoA + 0.0005 (13Z)-octadecenoyl-CoA + 0.0005 (13Z,16Z)-docosadienoyl-CoA + 0.0005 (15Z)-tetracosenoyl-CoA + 0.0124 (4Z,7Z,10Z,13Z,16Z)-docosapentaenoyl-CoA + 0.0269 (4Z,7Z,10Z,13Z,16Z,19Z)-docosahexaenoyl-CoA + 0.0005 (5Z,8Z,11Z)-eicosatrienoyl-CoA + 0.0043 (5Z,8Z,11Z,14Z,17Z)-eicosapentaenoyl-CoA + 0.0005 (6Z,9Z)-octadecadienoyl-CoA + 0.0027 (6Z,9Z,12Z,15Z)-octadecatetraenoyl-CoA + 0.0005 (6Z,9Z,12Z,15Z,18Z)-tetracosapentaenoyl-CoA + 0.0005 (6Z,9Z,12Z,15Z,18Z,21Z)-tetracosahexaenoyl-CoA + 0.0005 (7Z)-octadecenoyl-CoA + 0.0005 (7Z)-tetradecenoyl-CoA + 0.0031 (7Z,10Z,13Z,16Z)-docosatetraenoyl-CoA + 0.0101 (7Z,10Z,13Z,16Z,19Z)-docosapentaenoyl-CoA + 0.0005 (8Z,11Z)-eicosadienoyl-CoA + 0.0179 (8Z,11Z,14Z,17Z)-eicosatetraenoyl-CoA + 0.0005 (9E)-octadecenoyl-CoA + 0.0005 (9E)-tetradecenoyl-CoA + 0.0005 (9Z,12Z,15Z,18Z)-tetracosatetraenoyl-CoA + 0.0005 (9Z,12Z,15Z,18Z,21Z)-tetracosapentaenoyl-CoA + 0.0005 10,13,16,19-docosatetraenoyl-CoA + 0.0005 10,13,16-docosatrienoyl-CoA + 0.0005 12,15,18,21-tetracosatetraenoyl-CoA + 0.0005 13,16,19-docosatrienoyl-CoA + 0.0005 5-tetradecenoyl-CoA + 0.0053 7-hexadecenoyl-CoA + 0.0005 9-eicosenoyl-CoA + 0.0005 9-heptadecenoyl-CoA + 0.2118 arachidonyl-CoA + 0.0266 cis-vaccenoyl-CoA + 0.0228 dihomo-gamma-linolenoyl-CoA + 0.0005 docosanoyl-CoA + 0.0005 eicosanoyl-CoA + 0.0012 gamma-linolenoyl-CoA + 0.0005 heneicosanoyl-CoA + 0.0005 heptadecanoyl-CoA + 0.0005 hexacosanoyl-CoA + 0.0005 hexacosenoyl-CoA + 0.0005 lauroyl-CoA + 0.0019 linolenoyl-CoA + 0.0678 linoleoyl-CoA + 0.0056 myristoyl-CoA + 0.0005 nonadecanoyl-CoA + 0.136 oleoyl-CoA + 0.0005 palmitoleoyl-CoA + 0.0678 palmitoyl-CoA + 0.0005 pentadecanoyl-CoA + 0.3553 stearoyl-CoA + 0.0005 tetracosanoyl-CoA + 0.0005 tricosanoyl-CoA + 0.0005 tridecanoyl-CoA → acyl-CoA-LD-PI pool  (cytosol)

11. HMR_0552
   0.002 (10Z)-heptadecenoyl-CoA + 0.002 (11Z)-docosenoyl-CoA + 0.002 (11Z)-eicosenoyl-CoA + 0.002 (11Z,14Z)-eicosadienoyl-CoA + 0.002 (11Z,14Z,17Z)-eicosatrienoyl-CoA + 0.002 (13Z)-docosenoyl-CoA + 0.002 (13Z)-eicosenoyl-CoA + 0.002 (13Z)-octadecenoyl-CoA + 0.002 (13Z,16Z)-docosadienoyl-CoA + 0.002 (15Z)-tetracosenoyl-CoA + 0.002 (4Z,7Z,10Z,13Z,16Z)-docosapentaenoyl-CoA + 0.003 (4Z,7Z,10Z,13Z,16Z,19Z)-docosahexaenoyl-CoA + 0.002 (5Z,8Z,11Z)-eicosatrienoyl-CoA + 0.0068 (5Z,8Z,11Z,14Z,17Z)-eicosapentaenoyl-CoA + 0.002 (6Z,9Z)-octadecadienoyl-CoA + 0.002 (6Z,9Z,12Z,15Z)-octadecatetraenoyl-CoA + 0.002 (6Z,9Z,12Z,15Z,18Z)-tetracosapentaenoyl-CoA + 0.002 (6Z,9Z,12Z,15Z,18Z,21Z)-tetracosahexaenoyl-CoA + 0.002 (7Z)-octadecenoyl-CoA + 0.002 (7Z)-tetradecenoyl-CoA + 0.002 (7Z,10Z,13Z,16Z)-docosatetraenoyl-CoA + 0.002 (7Z,10Z,13Z,16Z,19Z)-docosapentaenoyl-CoA + 0.002 (8Z,11Z)-eicosadienoyl-CoA + 0.002 (8Z,11Z,14Z,17Z)-eicosatetraenoyl-CoA + 0.002 (9E)-octadecenoyl-CoA + 0.002 (9E)-tetradecenoyl-CoA + 0.002 (9Z,12Z,15Z,18Z)-tetracosatetraenoyl-CoA + 0.002 (9Z,12Z,15Z,18Z,21Z)-tetracosapentaenoyl-CoA + 0.002 10,13,16,19-docosatetraenoyl-CoA + 0.002 10,13,16-docosatrienoyl-CoA + 0.002 12,15,18,21-tetracosatetraenoyl-CoA + 0.002 13,16,19-docosatrienoyl-CoA + 0.002 5-tetradecenoyl-CoA + 0.0358 7-hexadecenoyl-CoA + 0.002 9-eicosenoyl-CoA + 0.002 9-heptadecenoyl-CoA + 0.0136 arachidonyl-CoA + 0.0453 cis-vaccenoyl-CoA + 0.002 dihomo-gamma-linolenoyl-CoA + 0.002 docosanoyl-CoA + 0.002 eicosanoyl-CoA + 0.002 gamma-linolenoyl-CoA + 0.002 heneicosanoyl-CoA + 0.002 heptadecanoyl-CoA + 0.002 hexacosanoyl-CoA + 0.002 hexacosenoyl-CoA + 0.002 lauroyl-CoA + 0.0075 linolenoyl-CoA + 0.025 linoleoyl-CoA + 0.011 myristoyl-CoA + 0.002 nonadecanoyl-CoA + 0.061 oleoyl-CoA + 0.002 palmitoleoyl-CoA + 0.557 palmitoyl-CoA + 0.002 pentadecanoyl-CoA + 0.138 stearoyl-CoA + 0.002 tetracosanoyl-CoA + 0.002 tricosanoyl-CoA + 0.002 tridecanoyl-CoA → acyl-CoA-LD-SM pool  (cytosol)

12. HMR_0553
   0.0001 (10Z)-heptadecenoyl-CoA + 0.0001 (11Z)-docosenoyl-CoA + 0.0001 (11Z)-eicosenoyl-CoA + 0.0001 (11Z,14Z)-eicosadienoyl-CoA + 0.0001 (11Z,14Z,17Z)-eicosatrienoyl-CoA + 0.0001 (13Z)-docosenoyl-CoA + 0.0001 (13Z)-eicosenoyl-CoA + 0.0001 (13Z)-octadecenoyl-CoA + 0.0001 (13Z,16Z)-docosadienoyl-CoA + 0.0001 (15Z)-tetracosenoyl-CoA + 0.0016 (4Z,7Z,10Z,13Z,16Z)-docosapentaenoyl-CoA + 0.0081 (4Z,7Z,10Z,13Z,16Z,19Z)-docosahexaenoyl-CoA + 0.0001 (5Z,8Z,11Z)-eicosatrienoyl-CoA + 0.0003 (5Z,8Z,11Z,14Z,17Z)-eicosapentaenoyl-CoA + 0.0001 (6Z,9Z)-octadecadienoyl-CoA + 0.0025 (6Z,9Z,12Z,15Z)-octadecatetraenoyl-CoA + 0.0001 (6Z,9Z,12Z,15Z,18Z)-tetracosapentaenoyl-CoA + 0.0001 (6Z,9Z,12Z,15Z,18Z,21Z)-tetracosahexaenoyl-CoA + 0.0001 (7Z)-octadecenoyl-CoA + 0.0001 (7Z)-tetradecenoyl-CoA + 0.0032 (7Z,10Z,13Z,16Z)-docosatetraenoyl-CoA + 0.0018 (7Z,10Z,13Z,16Z,19Z)-docosapentaenoyl-CoA + 0.0001 (8Z,11Z)-eicosadienoyl-CoA + 0.0001 (8Z,11Z,14Z,17Z)-eicosatetraenoyl-CoA + 0.0001 (9E)-octadecenoyl-CoA + 0.0001 (9E)-tetradecenoyl-CoA + 0.0001 (9Z,12Z,15Z,18Z)-tetracosatetraenoyl-CoA + 0.0001 (9Z,12Z,15Z,18Z,21Z)-tetracosapentaenoyl-CoA + 0.0001 10,13,16,19-docosatetraenoyl-CoA + 0.0001 10,13,16-docosatrienoyl-CoA + 0.0001 12,15,18,21-tetracosatetraenoyl-CoA + 0.0001 13,16,19-docosatrienoyl-CoA + 0.0001 5-tetradecenoyl-CoA + 0.0229 7-hexadecenoyl-CoA + 0.0001 9-eicosenoyl-CoA + 0.0001 9-heptadecenoyl-CoA + 0.0521 arachidonyl-CoA + 0.0217 cis-vaccenoyl-CoA + 0.0023 dihomo-gamma-linolenoyl-CoA + 0.0001 docosanoyl-CoA + 0.0001 eicosanoyl-CoA + 0.003 gamma-linolenoyl-CoA + 0.0001 heneicosanoyl-CoA + 0.0001 heptadecanoyl-CoA + 0.0001 hexacosanoyl-CoA + 0.0001 hexacosenoyl-CoA + 0.0001 lauroyl-CoA + 0.0119 linolenoyl-CoA + 0.281 linoleoyl-CoA + 0.0024 myristoyl-CoA + 0.0001 nonadecanoyl-CoA + 0.4226 oleoyl-CoA + 0.0001 palmitoleoyl-CoA + 0.12 palmitoyl-CoA + 0.0001 pentadecanoyl-CoA + 0.0384 stearoyl-CoA + 0.0001 tetracosanoyl-CoA + 0.0001 tricosanoyl-CoA + 0.0001 tridecanoyl-CoA → acyl-CoA-bile-PC pool  (cytosol)

13. HMR_0555
   0.0001 1-acylglycerol-3P-10,13,16,19-doco + 0.0001 1-acylglycerol-3P-10,13,16-docosa + 0.0001 1-acylglycerol-3P-10-heptade + 0.0001 1-acylglycerol-3P-11,14,17-eico + 0.0001 1-acylglycerol-3P-11,14-eicosa + 0.0001 1-acylglycerol-3P-11-docose + 0.0001 1-acylglycerol-3P-11-eico + 0.0001 1-acylglycerol-3P-12,15,18,21-tetra + 0.0001 1-acylglycerol-3P-13,16,19-doco + 0.0001 1-acylglycerol-3P-13,16-docosa + 0.0001 1-acylglycerol-3P-13-docose + 0.0001 1-acylglycerol-3P-13-eicose + 0.0001 1-acylglycerol-3P-13-octade + 0.0001 1-acylglycerol-3P-15-tetra + 0.0005 1-acylglycerol-3P-4,7,10,13,16,19-doco + 0.0001 1-acylglycerol-3P-4,7,10,13,16-docosa + 0.0013 1-acylglycerol-3P-5,8,11,14,17-eico + 0.0001 1-acylglycerol-3P-5,8,11-eico + 0.0001 1-acylglycerol-3P-5-tetrade + 0.0001 1-acylglycerol-3P-6,9,12,15,18,21-tetra + 0.0001 1-acylglycerol-3P-6,9,12,15,18-tetraco + 0.0028 1-acylglycerol-3P-6,9,12,15-octa + 0.0001 1-acylglycerol-3P-6,9-octa + 0.0017 1-acylglycerol-3P-7,10,13,16,19-docosa + 0.0001 1-acylglycerol-3P-7,10,13,16-docosa + 0.0286 1-acylglycerol-3P-7-hexade + 0.0001 1-acylglycerol-3P-7-octade + 0.0001 1-acylglycerol-3P-7-tetrade + 0.0001 1-acylglycerol-3P-8,11,14,17-eico + 0.0001 1-acylglycerol-3P-8,11-eico + 0.0001 1-acylglycerol-3P-9,12,15,18,21-tetra + 0.0001 1-acylglycerol-3P-9,12,15,18-tetraco + 0.0001 1-acylglycerol-3P-9-eicose + 0.0001 1-acylglycerol-3P-9-heptade + 0.0001 1-acylglycerol-3P-9-octade + 0.0001 1-acylglycerol-3P-9-tetrade + 0.0024 1-acylglycerol-3P-arach + 0.0208 1-acylglycerol-3P-cis-vac + 0.0013 1-acylglycerol-3P-dihomo-gamma + 0.0001 1-acylglycerol-3P-docosa + 0.0001 1-acylglycerol-3P-eico + 0.0048 1-acylglycerol-3P-gamma-lin + 0.0001 1-acylglycerol-3P-heneico + 0.0001 1-acylglycerol-3P-heptade + 0.0001 1-acylglycerol-3P-hexacosa + 0.0001 1-acylglycerol-3P-hexecose + 0.0001 1-acylglycerol-3P-laur + 0.0741 1-acylglycerol-3P-lin + 0.0037 1-acylglycerol-3P-linolen + 0.0096 1-acylglycerol-3P-myrist + 0.0001 1-acylglycerol-3P-nanode + 0.122 1-acylglycerol-3P-ol + 0.64 1-acylglycerol-3P-palm + 0.0001 1-acylglycerol-3P-palmn + 0.0001 1-acylglycerol-3P-pentade + 0.082 1-acylglycerol-3P-stea + 0.0001 1-acylglycerol-3P-tetraco + 0.0001 1-acylglycerol-3P-trico + 0.0001 1-acylglycerol-3P-tridec → 1-acylglycerol-3P-LD-TG1 pool  (cytosol)

14. HMR_0556
   0.0005 1-acylglycerol-3P-10,13,16,19-doco + 0.0005 1-acylglycerol-3P-10,13,16-docosa + 0.0005 1-acylglycerol-3P-10-heptade + 0.0005 1-acylglycerol-3P-11,14,17-eico + 0.0005 1-acylglycerol-3P-11,14-eicosa + 0.0005 1-acylglycerol-3P-11-docose + 0.0005 1-acylglycerol-3P-11-eico + 0.0005 1-acylglycerol-3P-12,15,18,21-tetra + 0.0005 1-acylglycerol-3P-13,16,19-doco + 0.0005 1-acylglycerol-3P-13,16-docosa + 0.0005 1-acylglycerol-3P-13-docose + 0.0005 1-acylglycerol-3P-13-eicose + 0.0005 1-acylglycerol-3P-13-octade + 0.0005 1-acylglycerol-3P-15-tetra + 0.0252 1-acylglycerol-3P-4,7,10,13,16,19-doco + 0.0039 1-acylglycerol-3P-4,7,10,13,16-docosa + 0.0109 1-acylglycerol-3P-5,8,11,14,17-eico + 0.0005 1-acylglycerol-3P-5,8,11-eico + 0.0005 1-acylglycerol-3P-5-tetrade + 0.0005 1-acylglycerol-3P-6,9,12,15,18,21-tetra + 0.0005 1-acylglycerol-3P-6,9,12,15,18-tetraco + 0.0026 1-acylglycerol-3P-6,9,12,15-octa + 0.0005 1-acylglycerol-3P-6,9-octa + 0.0056 1-acylglycerol-3P-7,10,13,16,19-docosa + 0.0011 1-acylglycerol-3P-7,10,13,16-docosa + 0.0105 1-acylglycerol-3P-7-hexade + 0.0005 1-acylglycerol-3P-7-octade + 0.0005 1-acylglycerol-3P-7-tetrade + 0.0178 1-acylglycerol-3P-8,11,14,17-eico + 0.0005 1-acylglycerol-3P-8,11-eico + 0.0005 1-acylglycerol-3P-9,12,15,18,21-tetra + 0.0005 1-acylglycerol-3P-9,12,15,18-tetraco + 0.0005 1-acylglycerol-3P-9-eicose + 0.0005 1-acylglycerol-3P-9-heptade + 0.0005 1-acylglycerol-3P-9-octade + 0.0005 1-acylglycerol-3P-9-tetrade + 0.0709 1-acylglycerol-3P-arach + 0.0271 1-acylglycerol-3P-cis-vac + 0.0228 1-acylglycerol-3P-dihomo-gamma + 0.0005 1-acylglycerol-3P-docosa + 0.0005 1-acylglycerol-3P-eico + 0.0036 1-acylglycerol-3P-gamma-lin + 0.0005 1-acylglycerol-3P-heneico + 0.0005 1-acylglycerol-3P-heptade + 0.0005 1-acylglycerol-3P-hexacosa + 0.0005 1-acylglycerol-3P-hexecose + 0.0005 1-acylglycerol-3P-laur + 0.2479 1-acylglycerol-3P-lin + 0.0047 1-acylglycerol-3P-linolen + 0.0054 1-acylglycerol-3P-myrist + 0.0005 1-acylglycerol-3P-nanode + 0.1143 1-acylglycerol-3P-ol + 0.2781 1-acylglycerol-3P-palm + 0.0005 1-acylglycerol-3P-palmn + 0.0005 1-acylglycerol-3P-pentade + 0.1271 1-acylglycerol-3P-stea + 0.0005 1-acylglycerol-3P-tetraco + 0.0005 1-acylglycerol-3P-trico + 0.0005 1-acylglycerol-3P-tridec → 1-acylglycerol-3P-LD-PC pool  (cytosol)

15. HMR_0557
   0.0005 1-acylglycerol-3P-10,13,16,19-doco + 0.0005 1-acylglycerol-3P-10,13,16-docosa + 0.0005 1-acylglycerol-3P-10-heptade + 0.0005 1-acylglycerol-3P-11,14,17-eico + 0.0005 1-acylglycerol-3P-11,14-eicosa + 0.0005 1-acylglycerol-3P-11-docose + 0.0005 1-acylglycerol-3P-11-eico + 0.0005 1-acylglycerol-3P-12,15,18,21-tetra + 0.0005 1-acylglycerol-3P-13,16,19-doco + 0.0005 1-acylglycerol-3P-13,16-docosa + 0.0005 1-acylglycerol-3P-13-docose + 0.0005 1-acylglycerol-3P-13-eicose + 0.0005 1-acylglycerol-3P-13-octade + 0.0005 1-acylglycerol-3P-15-tetra + 0.0459 1-acylglycerol-3P-4,7,10,13,16,19-doco + 0.0052 1-acylglycerol-3P-4,7,10,13,16-docosa + 0.0221 1-acylglycerol-3P-5,8,11,14,17-eico + 0.0005 1-acylglycerol-3P-5,8,11-eico + 0.0005 1-acylglycerol-3P-5-tetrade + 0.0005 1-acylglycerol-3P-6,9,12,15,18,21-tetra + 0.0005 1-acylglycerol-3P-6,9,12,15,18-tetraco + 0.0025 1-acylglycerol-3P-6,9,12,15-octa + 0.0005 1-acylglycerol-3P-6,9-octa + 0.0067 1-acylglycerol-3P-7,10,13,16,19-docosa + 0.0007 1-acylglycerol-3P-7,10,13,16-docosa + 0.0327 1-acylglycerol-3P-7-hexade + 0.0005 1-acylglycerol-3P-7-octade + 0.0005 1-acylglycerol-3P-7-tetrade + 0.0163 1-acylglycerol-3P-8,11,14,17-eico + 0.0005 1-acylglycerol-3P-8,11-eico + 0.0005 1-acylglycerol-3P-9,12,15,18,21-tetra + 0.0005 1-acylglycerol-3P-9,12,15,18-tetraco + 0.0005 1-acylglycerol-3P-9-eicose + 0.0005 1-acylglycerol-3P-9-heptade + 0.0005 1-acylglycerol-3P-9-octade + 0.0005 1-acylglycerol-3P-9-tetrade + 0.2125 1-acylglycerol-3P-arach + 0.0285 1-acylglycerol-3P-cis-vac + 0.0411 1-acylglycerol-3P-dihomo-gamma + 0.0005 1-acylglycerol-3P-docosa + 0.0005 1-acylglycerol-3P-eico + 0.0011 1-acylglycerol-3P-gamma-lin + 0.0005 1-acylglycerol-3P-heneico + 0.0005 1-acylglycerol-3P-heptade + 0.0005 1-acylglycerol-3P-hexacosa + 0.0005 1-acylglycerol-3P-hexecose + 0.0005 1-acylglycerol-3P-laur + 0.1312 1-acylglycerol-3P-lin + 0.0166 1-acylglycerol-3P-linolen + 0.0319 1-acylglycerol-3P-myrist + 0.0005 1-acylglycerol-3P-nanode + 0.0619 1-acylglycerol-3P-ol + 0.1243 1-acylglycerol-3P-palm + 0.0005 1-acylglycerol-3P-palmn + 0.0005 1-acylglycerol-3P-pentade + 0.1983 1-acylglycerol-3P-stea + 0.0005 1-acylglycerol-3P-tetraco + 0.0005 1-acylglycerol-3P-trico + 0.0005 1-acylglycerol-3P-tridec → 1-acylglycerol-3P-LD-PE pool  (cytosol)

16. HMR_0558
   0.0005 1-acylglycerol-3P-10,13,16,19-doco + 0.0005 1-acylglycerol-3P-10,13,16-docosa + 0.0005 1-acylglycerol-3P-10-heptade + 0.0005 1-acylglycerol-3P-11,14,17-eico + 0.0005 1-acylglycerol-3P-11,14-eicosa + 0.0005 1-acylglycerol-3P-11-docose + 0.0005 1-acylglycerol-3P-11-eico + 0.0005 1-acylglycerol-3P-12,15,18,21-tetra + 0.0005 1-acylglycerol-3P-13,16,19-doco + 0.0005 1-acylglycerol-3P-13,16-docosa + 0.0005 1-acylglycerol-3P-13-docose + 0.0005 1-acylglycerol-3P-13-eicose + 0.0005 1-acylglycerol-3P-13-octade + 0.0005 1-acylglycerol-3P-15-tetra + 0.0931 1-acylglycerol-3P-4,7,10,13,16,19-doco + 0.0055 1-acylglycerol-3P-4,7,10,13,16-docosa + 0.0286 1-acylglycerol-3P-5,8,11,14,17-eico + 0.0005 1-acylglycerol-3P-5,8,11-eico + 0.0005 1-acylglycerol-3P-5-tetrade + 0.0005 1-acylglycerol-3P-6,9,12,15,18,21-tetra + 0.0005 1-acylglycerol-3P-6,9,12,15,18-tetraco + 0.0025 1-acylglycerol-3P-6,9,12,15-octa + 0.0005 1-acylglycerol-3P-6,9-octa + 0.0329 1-acylglycerol-3P-7,10,13,16,19-docosa + 0.0043 1-acylglycerol-3P-7,10,13,16-docosa + 0.0058 1-acylglycerol-3P-7-hexade + 0.0005 1-acylglycerol-3P-7-octade + 0.0005 1-acylglycerol-3P-7-tetrade + 0.0174 1-acylglycerol-3P-8,11,14,17-eico + 0.0005 1-acylglycerol-3P-8,11-eico + 0.0005 1-acylglycerol-3P-9,12,15,18,21-tetra + 0.0005 1-acylglycerol-3P-9,12,15,18-tetraco + 0.0005 1-acylglycerol-3P-9-eicose + 0.0005 1-acylglycerol-3P-9-heptade + 0.0005 1-acylglycerol-3P-9-octade + 0.0005 1-acylglycerol-3P-9-tetrade + 0.2005 1-acylglycerol-3P-arach + 0.0131 1-acylglycerol-3P-cis-vac + 0.0089 1-acylglycerol-3P-dihomo-gamma + 0.0005 1-acylglycerol-3P-docosa + 0.0005 1-acylglycerol-3P-eico + 0.0011 1-acylglycerol-3P-gamma-lin + 0.0005 1-acylglycerol-3P-heneico + 0.0005 1-acylglycerol-3P-heptade + 0.0005 1-acylglycerol-3P-hexacosa + 0.0005 1-acylglycerol-3P-hexecose + 0.0005 1-acylglycerol-3P-laur + 0.0177 1-acylglycerol-3P-lin + 0.0035 1-acylglycerol-3P-linolen + 0.0055 1-acylglycerol-3P-myrist + 0.0005 1-acylglycerol-3P-nanode + 0.0323 1-acylglycerol-3P-ol + 0.0337 1-acylglycerol-3P-palm + 0.0005 1-acylglycerol-3P-palmn + 0.0005 1-acylglycerol-3P-pentade + 0.4731 1-acylglycerol-3P-stea + 0.0005 1-acylglycerol-3P-tetraco + 0.0005 1-acylglycerol-3P-trico + 0.0005 1-acylglycerol-3P-tridec → 1-acylglycerol-3P-LD-PS pool  (cytosol)

17. HMR_0559
   0.0005 1-acylglycerol-3P-10,13,16,19-doco + 0.0005 1-acylglycerol-3P-10,13,16-docosa + 0.0005 1-acylglycerol-3P-10-heptade + 0.0005 1-acylglycerol-3P-11,14,17-eico + 0.0005 1-acylglycerol-3P-11,14-eicosa + 0.0005 1-acylglycerol-3P-11-docose + 0.0005 1-acylglycerol-3P-11-eico + 0.0005 1-acylglycerol-3P-12,15,18,21-tetra + 0.0005 1-acylglycerol-3P-13,16,19-doco + 0.0005 1-acylglycerol-3P-13,16-docosa + 0.0005 1-acylglycerol-3P-13-docose + 0.0005 1-acylglycerol-3P-13-eicose + 0.0005 1-acylglycerol-3P-13-octade + 0.0005 1-acylglycerol-3P-15-tetra + 0.0269 1-acylglycerol-3P-4,7,10,13,16,19-doco + 0.0124 1-acylglycerol-3P-4,7,10,13,16-docosa + 0.0043 1-acylglycerol-3P-5,8,11,14,17-eico + 0.0005 1-acylglycerol-3P-5,8,11-eico + 0.0005 1-acylglycerol-3P-5-tetrade + 0.0005 1-acylglycerol-3P-6,9,12,15,18,21-tetra + 0.0005 1-acylglycerol-3P-6,9,12,15,18-tetraco + 0.0027 1-acylglycerol-3P-6,9,12,15-octa + 0.0005 1-acylglycerol-3P-6,9-octa + 0.0101 1-acylglycerol-3P-7,10,13,16,19-docosa + 0.0031 1-acylglycerol-3P-7,10,13,16-docosa + 0.0053 1-acylglycerol-3P-7-hexade + 0.0005 1-acylglycerol-3P-7-octade + 0.0005 1-acylglycerol-3P-7-tetrade + 0.0179 1-acylglycerol-3P-8,11,14,17-eico + 0.0005 1-acylglycerol-3P-8,11-eico + 0.0005 1-acylglycerol-3P-9,12,15,18,21-tetra + 0.0005 1-acylglycerol-3P-9,12,15,18-tetraco + 0.0005 1-acylglycerol-3P-9-eicose + 0.0005 1-acylglycerol-3P-9-heptade + 0.0005 1-acylglycerol-3P-9-octade + 0.0005 1-acylglycerol-3P-9-tetrade + 0.2118 1-acylglycerol-3P-arach + 0.0266 1-acylglycerol-3P-cis-vac + 0.0228 1-acylglycerol-3P-dihomo-gamma + 0.0005 1-acylglycerol-3P-docosa + 0.0005 1-acylglycerol-3P-eico + 0.0012 1-acylglycerol-3P-gamma-lin + 0.0005 1-acylglycerol-3P-heneico + 0.0005 1-acylglycerol-3P-heptade + 0.0005 1-acylglycerol-3P-hexacosa + 0.0005 1-acylglycerol-3P-hexecose + 0.0005 1-acylglycerol-3P-laur + 0.0678 1-acylglycerol-3P-lin + 0.0019 1-acylglycerol-3P-linolen + 0.0056 1-acylglycerol-3P-myrist + 0.0005 1-acylglycerol-3P-nanode + 0.136 1-acylglycerol-3P-ol + 0.0678 1-acylglycerol-3P-palm + 0.0005 1-acylglycerol-3P-palmn + 0.0005 1-acylglycerol-3P-pentade + 0.3553 1-acylglycerol-3P-stea + 0.0005 1-acylglycerol-3P-tetraco + 0.0005 1-acylglycerol-3P-trico + 0.0005 1-acylglycerol-3P-tridec → 1-acylglycerol-3P-LD-PI pool  (cytosol)

18. HMR_0560
   0.002 1-acylglycerol-3P-10,13,16,19-doco + 0.002 1-acylglycerol-3P-10,13,16-docosa + 0.002 1-acylglycerol-3P-10-heptade + 0.002 1-acylglycerol-3P-11,14,17-eico + 0.002 1-acylglycerol-3P-11,14-eicosa + 0.002 1-acylglycerol-3P-11-docose + 0.002 1-acylglycerol-3P-11-eico + 0.002 1-acylglycerol-3P-12,15,18,21-tetra + 0.002 1-acylglycerol-3P-13,16,19-doco + 0.002 1-acylglycerol-3P-13,16-docosa + 0.002 1-acylglycerol-3P-13-docose + 0.002 1-acylglycerol-3P-13-eicose + 0.002 1-acylglycerol-3P-13-octade + 0.002 1-acylglycerol-3P-15-tetra + 0.003 1-acylglycerol-3P-4,7,10,13,16,19-doco + 0.002 1-acylglycerol-3P-4,7,10,13,16-docosa + 0.0068 1-acylglycerol-3P-5,8,11,14,17-eico + 0.002 1-acylglycerol-3P-5,8,11-eico + 0.002 1-acylglycerol-3P-5-tetrade + 0.002 1-acylglycerol-3P-6,9,12,15,18,21-tetra + 0.002 1-acylglycerol-3P-6,9,12,15,18-tetraco + 0.002 1-acylglycerol-3P-6,9,12,15-octa + 0.002 1-acylglycerol-3P-6,9-octa + 0.002 1-acylglycerol-3P-7,10,13,16,19-docosa + 0.002 1-acylglycerol-3P-7,10,13,16-docosa + 0.0358 1-acylglycerol-3P-7-hexade + 0.002 1-acylglycerol-3P-7-octade + 0.002 1-acylglycerol-3P-7-tetrade + 0.002 1-acylglycerol-3P-8,11,14,17-eico + 0.002 1-acylglycerol-3P-8,11-eico + 0.002 1-acylglycerol-3P-9,12,15,18,21-tetra + 0.002 1-acylglycerol-3P-9,12,15,18-tetraco + 0.002 1-acylglycerol-3P-9-eicose + 0.002 1-acylglycerol-3P-9-heptade + 0.002 1-acylglycerol-3P-9-octade + 0.002 1-acylglycerol-3P-9-tetrade + 0.0136 1-acylglycerol-3P-arach + 0.0453 1-acylglycerol-3P-cis-vac + 0.002 1-acylglycerol-3P-dihomo-gamma + 0.002 1-acylglycerol-3P-docosa + 0.002 1-acylglycerol-3P-eico + 0.002 1-acylglycerol-3P-gamma-lin + 0.002 1-acylglycerol-3P-heneico + 0.002 1-acylglycerol-3P-heptade + 0.002 1-acylglycerol-3P-hexacosa + 0.002 1-acylglycerol-3P-hexecose + 0.002 1-acylglycerol-3P-laur + 0.025 1-acylglycerol-3P-lin + 0.0075 1-acylglycerol-3P-linolen + 0.011 1-acylglycerol-3P-myrist + 0.002 1-acylglycerol-3P-nanode + 0.061 1-acylglycerol-3P-ol + 0.557 1-acylglycerol-3P-palm + 0.002 1-acylglycerol-3P-palmn + 0.002 1-acylglycerol-3P-pentade + 0.138 1-acylglycerol-3P-stea + 0.002 1-acylglycerol-3P-tetraco + 0.002 1-acylglycerol-3P-trico + 0.002 1-acylglycerol-3P-tridec → 1-acylglycerol-3P-LD-SM pool  (cytosol)